One subsystem of KBase model GCF_000236685.1, a genome-scale metabolic model of Sphaerochaeta pleomorpha str. Grapes: 8 reactions and 6 genes.
The model file names no subsystems; reactions are grouped by the subsystem or pathway that their identifiers have in BiGG, VMH, KEGG or MetaCyc, so a group may be only a fragment of its pathway.

- ATP + D-Tagatose 6-phosphate ⇌ ADP + H+ + D-Tagatose 1,6-biphosphate in the cytosol. ATP:D-tagatose-6-phosphate 1-phosphotransferase (EC 2.7.1.11, 2.7.1.144, 2.7.1.56), encoded by SPIGRAPES_RS13325.
- UDP-glucose ⇌ UDP-galactose in the cytosol. UDPglucose 4-epimerase (EC 5.1.3.2), encoded by SPIGRAPES_RS15095.
- UTP + D-Galactose 1-phosphate ⇌ PPi + UDP-galactose in the cytosol. UTP:alpha-D-galactose-1-phosphate uridylyltransferase (EC 2.7.7.10), encoded by SPIGRAPES_RS00195.
- H2O + Stachyose → Galactose + Melitose in the cytosol. a-galactosidase (stachyose) (EC 3.2.1.22), encoded by SPIGRAPES_RS06880 and SPIGRAPES_RS02790.
- H2O + Melibiose ⇌ D-Glucose + Galactose in the cytosol. melibiose galactohydrolase (EC 3.2.1.22), encoded by SPIGRAPES_RS06880 and SPIGRAPES_RS02790.
- ATP + Galactose ⇌ ADP + H+ + D-Galactose 1-phosphate in the cytosol. ATP:D-galactose 1-phosphotransferase (EC 2.7.1.6), encoded by SPIGRAPES_RS00190.
- H2O + Melitose → Sucrose + Galactose in the cytosol. Raffinose galactohydrolase (EC 3.2.1.22), encoded by SPIGRAPES_RS06880 and SPIGRAPES_RS02790.
- H2O + Manninotriose → Galactose + Melibiose in the cytosol. rxn03838 (EC 3.2.1.22), encoded by SPIGRAPES_RS06880 and SPIGRAPES_RS02790.

Subsystem: Galactose metabolism